Vitamin B2 metabolism in Cutibacterium acnes HL046PA2
Subsystem of AGORA2 Cutibacterium acnes HL046PA2, a genome-scale metabolic model of Cutibacterium acnes HL046PA2, version 2.01. It holds 13 reactions and 12 genes.

reaction | equation | compartment | EC | gene rule | PMID
DB4PS: 3,4-Dihydroxy-2-butanone-4-phosphate synthase | D-ribulose 5-phosphate(2-) → 3,4-dihydroxy-2-butanone 4-phosphate + Formate + proton | cytosol | 4.1.99.12 | 765095.3.1658_6.peg | -
RBFSa: riboflavin synthase | 4-(1-D-Ribitylamino)-5-aminouracil + 3,4-dihydroxy-2-butanone 4-phosphate → 6,7-Dimethyl-8-(1-D-ribityl)lumazine + 2 Water + hydrogenphosphate | cytosol | 2.5.1.9 | 765095.3.1657_8.peg | -
RBFSb: riboflavin synthase | 2 6,7-Dimethyl-8-(1-D-ribityl)lumazine → 4-(1-D-Ribitylamino)-5-aminouracil + Riboflavin | cytosol | 2.5.1.9 | 765095.3.1659_10.peg | -
RBFK: Riboflavin Kinase | ATP + Riboflavin → ADP + FMN + proton | cytosol | 2.7.1.26 | 765095.3.89_17_19.peg | -
FMNAT: FMN Adenylyltransferase | ATP + FMN + proton → Flavin adenine dinucleotide oxidized + Diphosphate | cytosol | 2.7.7.2 | 765095.3.89_17_19.peg | -
DHPPDA2: diaminohydroxyphosphoribosylaminopryrimidine deaminase (25drapp) | 2,5-Diamino-6-(ribosylamino)-4-(3H)-pyrimidinone 5-phosphate + Water + proton → 5-Amino-6-(5-phosphoribosylamino)uracil + Ammonium | cytosol | 3.5.4.26 | 765095.3.1660_2_5.peg | -
APRAUR: 5-amino-6-(5-phosphoribosylamino)uracil reductase | 5-Amino-6-(5-phosphoribosylamino)uracil + proton + Nicotinamide adenine dinucleotide phosphate - reduced → 5-Amino-6-(5-phosphoribitylamino)uracil + Nicotinamide adenine dinucleotide phosphate | cytosol | 1.1.1.193 | 765095.3.1660_2_5.peg | -
PMDPHT: pyrimidine phosphatase | 5-Amino-6-(5-phosphoribitylamino)uracil + Water → 4-(1-D-Ribitylamino)-5-aminouracil + hydrogenphosphate | cytosol | 3.1.3.- | - | -
FERO: Ferroxidase | 4 Fe2+ + 4 proton + O2 → 4 Fe3+ + 2 Water | cytosol | 1.16.3.1 | HMPREF9593_RS03975 | -
GTPCII: GTP cyclohydrolase II | GTP + 3 Water → 2,5-Diamino-6-hydroxy-4-(5-phosphoribosylamino)-pyrimidine + Formate + 2 proton + Diphosphate | cytosol | 3.5.4.25 | 765095.3.1658_6.peg | -
DHPPDA: diaminohydroxyphosphoribosylaminopyrimidine deaminase | 2,5-Diamino-6-hydroxy-4-(5-phosphoribosylamino)-pyrimidine + Water + proton → 5-Amino-6-(5-phosphoribosylamino)uracil + Ammonium | cytosol | 3.5.4.26 | (WP_002514517.1 or HMPREF9593_RS03575) and HMPREF9593_RS03575 | -
GTPDPK: GTP diphosphokinase | ATP + GTP → AMP + Guanosine 3-diphosphate 5-triphosphate + proton | cytosol | 2.7.6.5 | HMPREF9593_RS05285 or WP_002515690.1 | -
NTD5_a: 5-Nucleotidase (dTMP) | Water + NMN → hydrogenphosphate + N-Ribosylnicotinamide | cytosol | 3.1.3.35, 3.1.3.5, 3.1.3.89 | HMPREF9593_RS04155 or HMPREF9593_RS04160 | -

Genes: 765095.3.1660_2_5.peg, 765095.3.1658_6.peg, WP_002514517.1, HMPREF9593_RS03575, HMPREF9593_RS03975, 765095.3.89_17_19.peg, HMPREF9593_RS05285, WP_002515690.1, HMPREF9593_RS04155, HMPREF9593_RS04160, 765095.3.1657_8.peg, 765095.3.1659_10.peg